# Sulfur cycle - Xanthobacter dioxanivorans
KEGG pathway xdi01320
Organism: Xanthobacter dioxanivorans (Prokaryotes > Bacteria > Alphaproteobacteria > Xanthobacter)
Genes are placed on KEGG's reference pathway by orthology. The organism may not use every step.
Class: Pathway map

Sulfur is one of the six most common chemical elements CHNOPS that constitute living organisms. This map shows a biogeochemical cycle of sulfur compounds and how different microorganisms are responsible for chemical transformations under different environments including atmospheric, hydrospheric and lithospheric environments. Details of chemical reactions and responsible enzymes are shown in map00920 for Sulfur metabolism. Here chemical transformations are represented by KEGG modules, including sulfur reduction from elemental sulfur to hydrogen sulfide by sulfur-reducing bacteria and archaea, sulfide oxidation from hydrogen sulfide to elemental sulfur by sulfur-oxidizing phototrophs, sulfur oxidataion from thiosulfate to sulfate by sulfur-oxidizing chemotrophs, dissimilatory sulfate reduction by sulfate-reducing bacteria and archaea, and assimilatory sulfate reduction by both prokaryotes and eukaryotes excluding animals.

## Assimilatory sulfate reduction, sulfate => H2S (module M00176, complete in this genome)
Step 1: Sulfate => Adenylyl sulfate. ATP + Sulfate <=> Diphosphate + Adenylyl sulfate (R00529, EC 2.7.7.4). Catalysed by bifunctional enzyme CysN/CysC: cysN (EZH22_14740); sulfate adenylyltransferase subunit 2: cysD (EZH22_14745).
Step 2: Adenylyl sulfate => 3'-Phosphoadenylyl sulfate. ATP + Adenylyl sulfate <=> ADP + 3'-Phosphoadenylyl sulfate (R00509, EC 2.7.1.25). Catalysed by bifunctional enzyme CysN/CysC: cysN.
Step 3: 3'-Phosphoadenylyl sulfate => Sulfite. Thioredoxin + 3'-Phosphoadenylyl sulfate <=> Thioredoxin disulfide + Sulfite + Adenosine 3',5'-bisphosphate (R02021, EC 1.8.4.8). Catalysed by phosphoadenosine phosphosulfate reductase: EZH22_16385.
Step 4: Sulfite => Hydrogen sulfide. Hydrogen sulfide + 3 NADP+ + 3 H2O <=> Sulfite + 3 NADPH + 3 H+ (R00858, EC 1.8.1.2). Catalysed by sulfite reductase (NADPH) flavoprotein alpha-component: EZH22_10135, EZH22_26950; sulfite reductase (NADPH) hemoprotein beta-component: EZH22_16395.

## Further reactions
* Thiosulfate => Tetrathionate. 2 Thiosulfate + 2 Ferricytochrome c <=> Tetrathionate + 2 Ferrocytochrome c (R00029, EC 1.8.2.2). Catalysed by thiosulfate dehydrogenase: EZH22_13645.
* Thiosulfate => Sulfate. Thiosulfate + 5 H2O + 8 Ferricytochrome c <=> 2 Sulfate + 8 Ferrocytochrome c + 10 H+ (R10151). Catalysed by L-cysteine S-thiosulfotransferase: soxA (EZH22_00525); L-cysteine S-thiosulfotransferase: soxX (EZH22_00530); S-sulfosulfanyl-L-cysteine sulfohydrolase: soxB (EZH22_00510); sulfane dehydrogenase subunit SoxC: soxC (EZH22_00505); sulfur-oxidizing protein SoxY: soxY (EZH22_00520), EZH22_07445; sulfur-oxidizing protein SoxZ: soxZ (EZH22_00515), soxZ (EZH22_20875); S-disulfanyl-L-cysteine oxidoreductase SoxD: EZH22_00500.
* Hydrogen sulfide => Sulfur. Hydrogen sulfide + 2 Ferricytochrome c <=> Sulfur + 2 Ferrocytochrome c + 2 H+ (R09499, EC 1.8.2.3). Catalysed by sulfide dehydrogenase [flavocytochrome c] flavoprotein chain: EZH22_00485.
* Hydrogen sulfide => L-Cysteine. O-Acetyl-L-serine + Hydrogen sulfide <=> L-Cysteine + Acetate (R00897, EC 2.5.1.47). Catalysed by cysteine synthase: EZH22_02275, cysK (EZH22_04270), EZH22_12260, EZH22_23130.

## Modules complete in this genome
* Cysteine biosynthesis, serine => cysteine (M00021)
* Assimilatory sulfate reduction, sulfate => H2S (M00176)
* Sulfur oxidation, SOX system, thiosulfate => sulfate (M00595)
